Pseudomonas_E_yamanorum_MAG_01_testmultiplegenomes (TheMEMOLab/SalmonMicrobialGenomeAtlas_SMGA): Exchange and demand reactions
Organism: an organism or community that the file does not name
6 reactions.

Boundary reactions, cytosol, both ways: S-Adenosyl-4-methylthio-2-oxobutanoate.

Boundary reactions, extracellular space, both ways: Methane; Enterochelin; Fe(III)dicitrate; Fe-enterobactin; Ubiquinol-8.